218496.4 (emmamglass/ProbioticsAndWomensHealth): genome-scale metabolic model of Tropheryma whipplei TW08/27
File 218496.4.sbml in the GitHub repository emmamglass/ProbioticsAndWomensHealth.

The model has 606 reactions, 692 metabolites and 303 genes. Metabolites by compartment: cytosol 640, extracellular 52.
The model file names no subsystems; reactions are grouped by the subsystem or pathway that their identifiers have in BiGG, VMH, KEGG or MetaCyc, so a group may be only a fragment of its pathway.

Subsystems (reactions, genes):
- Reactions with no subsystem: 77, 43
- Purine metabolism: 67, 47
- Exchange and demand reactions: 53, 0
- Transport: 45, 0
- Pyrimidine metabolism: 32, 24
- Glycolysis / Gluconeogenesis: 18, 21
- Fatty acid biosynthesis: 17, 5
- Porphyrin and chlorophyll metabolism: 14, 15
- Ubiquinone and other terpenoid-quinone biosynthesis: 13, 9
- Glycine, serine and threonine metabolism: 13, 16
- Pentose phosphate pathway: 12, 10
- Terpenoid backbone biosynthesis: 12, 10
- Phenylalanine, tyrosine and tryptophan biosynthesis: 12, 12
- Pantothenate and CoA biosynthesis: 11, 9
- Valine, leucine and isoleucine biosynthesis: 9, 4
- Cysteine and methionine metabolism: 9, 6
- Riboflavin metabolism: 9, 9
- Valine, leucine and isoleucine degradation: 9, 5
- Folate biosynthesis: 9, 7
- Nicotinate and nicotinamide metabolism: 9, 6
- Lysine biosynthesis: 7, 6
- Phenylalanine metabolism: 7, 9
- Arginine and proline metabolism: 7, 5
- Peptidoglycan biosynthesis: 6, 7
- Alanine, aspartate and glutamate metabolism: 6, 7
- Amino sugar and nucleotide sugar metabolism: 6, 4
- One carbon pool by folate: 6, 7
- Glycerophospholipid metabolism: 5, 4
- Drug metabolism - other enzymes: 5, 5
- Glyoxylate and dicarboxylate metabolism: 5, 10
- Streptomycin biosynthesis: 5, 6
- Fructose and mannose metabolism: 4, 5
- Selenocompound metabolism: 4, 7
- Thiamine metabolism: 4, 4
- Pentose and glucuronate interconversions: 3, 3
- Aminobenzoate degradation: 3, 4
- Drug metabolism - cytochrome P450: 3, 1
- Sulfur metabolism: 3, 2
- ginsenosides biosynthesis: 3, 0
- Nitrogen metabolism: 2, 6
- Chloroalkane and chloroalkene degradation: 2, 4
- Citrate cycle (TCA cycle): 2, 2
- D-Alanine metabolism: 2, 4
- Glutathione metabolism: 2, 3
- Naphthalene degradation: 2, 1
- Tyrosine metabolism: 2, 2
- beta-Alanine metabolism: 2, 2
- D-Glutamine and D-glutamate metabolism: 2, 2
- Aminoacyl-tRNA biosynthesis: 2, 4
- Biotin metabolism: 2, 1
- Methane metabolism: 2, 1
- Pyruvate metabolism: 2, 2
- pyoverdine I biosynthesis: 2, 0
- archaetidylserine and archaetidylethanolamine biosynthesis: 2, 0
- pyruvate fermentation to acetate and lactate I: 1, 7
- N-Glycan biosynthesis: 1, 2
- enterobacterial common antigen biosynthesis: 1, 2
- Phenylpropanoid biosynthesis: 1, 1
- superpathway of cytosolic glycolysis (plants), pyruvate dehydrogenase and TCA cycle: 1, 4
- Sphingolipid metabolism: 1, 1
- Steroid hormone biosynthesis: 1, 1
- Metabolism of xenobiotics by cytochrome P450: 1, 1
- Fatty Acid Degradation: 1, 1
- Retinol metabolism: 1, 1
- Benzoate degradation: 1, 1
- Styrene degradation: 1, 2
- Tryptophan metabolism: 1, 2
- Lipoic acid metabolism: 1, 1
- Biosynthesis of ansamycins: 1, 1
- Carbon fixation in photosynthetic organisms: 1, 1
- molybdenum cofactor biosynthesis: 1, 2
- Glycerolipid metabolism: 1, 1
- Biosynthesis of unsaturated fatty acids: 1, 2
- Starch and sucrose metabolism: 1, 1
- Vitamin B6 metabolism: 1, 1
- nitrogen fixation I (ferredoxin): 1, 0
- L-lysine degradation XI (mammalian): 1, 0
- superpathway of phospholipid biosynthesis I (bacteria): 1, 0
- nitrate reduction I (denitrification): 1, 0
- L-lysine degradation IX: 1, 0
- iron reduction and absorption: 1, 0
- pyrimidine deoxyribonucleosides salvage: 1, 0
- nitrogen fixation II (flavodoxin): 1, 0
- L-methionine biosynthesis IV (archaea): 1, 0
- formaldehyde assimilation I (serine pathway): 1, 0
- dimethyl sulfide biosynthesis from methionine: 1, 0
- nitrite-dependent anaerobic methane oxidation: 1, 0
- cytidine-5'-diphosphate-glycerol biosynthesis: 1, 0

Biomass reaction Biomass Reaction: 0.4 Protein biosynthesis + 0.15 RNA transcription + 0.05 DNA replication + 0.05 Lipid + 0.2 Cofactor Pool + 20 H2O + 20 ATP => Biomass + 20 ADP + 20 Phosphate